One subsystem of Path2Models BMID000000142804, a genome-scale metabolic model of Enterococcus sp. 7L76: 2 reactions and 2 genes.
The model assigns no subsystems; reactions are grouped by the KEGG pathway of their KEGG reaction, so a group may be only a fragment of its pathway. Arrows are two-way because the pipeline did not curate directions.

1. acetaldehyde:NAD+ oxidoreductase (CoA-acetylating), EC 1.2.1.10
   H(+) + NADH(2-) + acetyl-CoA(4-) <-> CoA + acetaldehyde + NAD(+)  (intracellular)
   Genes: ENT_21890

2. R03966, EC 5.3.2.-, 5.3.2.6
   (3E)-2-oxohex-3-enedioate <-> (3E)-2-oxohex-3-enedioate  (intracellular)
   Genes: ENT_19700

Genes: ENT_19700, ENT_21890

Subsystem: Dioxin degradation